Glycolysis/gluconeogenesis in Escherichia coli BCE034 MS 14
Subsystem of AGORA2 Escherichia coli BCE034 MS 14, a genome-scale metabolic model of Escherichia coli BCE034 MS 14, version 2.01. It holds 38 reactions and 70 genes.

- Water + Salicin 6-phosphate → 2-(Hydroxymethyl)phenol + D-Glucose 6-phosphate in the cytosol. 6-phospho-beta-glucosidase (EC 3.2.1.86), encoded by WP_001362685.1 or WP_000643232.1 or ECBCE034MS14_RS15335 or ECBCE034MS14_RS03665 or WP_000110316.1 or WP_000012618.1 or WP_001696918.1 or ECBCE034MS14_RS07855. MetaNetX MNXR68225.
- D-Glucose 6-phosphate ⇌ beta-D-glucose 6-phosphate in the cytosol. alpha-D-Glucose 6-phosphate ketol-isomerase (EC 5.3.1.9), encoded by WP_000790009.1 or ECBCE034MS14_RS02155. MetaNetX MNXR69084.
- beta-D-glucose 6-phosphate ⇌ D-Fructose 6-phosphate in the cytosol. beta-D-Glucose 6-phosphate ketol-isomerase (EC 5.3.1.9), encoded by ECBCE034MS14_RS02155 or WP_000790009.1. MetaNetX MNXR82946.
- ATP + D-Fructose 6-phosphate → ADP + D-Fructose 1,6-bisphosphate + proton in the cytosol. Phosphofructokinase (EC 2.7.1.11), encoded by 1116118.3.2303_23.peg or 1116118.3.4775_22.peg. MetaNetX MNXR102507.
- D-Fructose 1,6-bisphosphate ⇌ Dihydroxyacetone phosphate + Glyceraldehyde 3-phosphate in the cytosol. Fructose-Bisphosphate Aldolase (EC 4.1.2.13), encoded by 1116118.3.2662_4.peg or 1116118.3.3704_5.peg or 1116118.3.4246_5.peg. Rhea 14732; KEGG R01068; MetaNetX MNXR99459.
- Dihydroxyacetone phosphate ⇌ Glyceraldehyde 3-phosphate in the cytosol. Triose-Phosphate Isomerase (EC 5.3.1.1), encoded by 1116118.3.4778_45.peg. KEGG R01015; MetaNetX MNXR104918.
- Glyceraldehyde 3-phosphate + Nicotinamide adenine dinucleotide + hydrogenphosphate ⇌ 3-Phospho-D-glyceroyl phosphate + proton + Nicotinamide adenine dinucleotide - reduced in the cytosol. Glyceraldehyde-3-Phosphate Dehydrogenase (EC 1.2.1.12, 1.2.1.59), encoded by 1116118.3.1915_11.peg. Rhea 10303; KEGG R01061; MetaNetX MNXR100040.
- 3-Phospho-D-glyceroyl phosphate + Water → 3-Phospho-D-glycerate + proton + hydrogenphosphate in the cytosol. Acylphosphatase (EC 3.6.1.7), encoded by ECBCE034MS14_RS18595. KEGG R01515; MetaNetX MNXR95410.
- 3-Phospho-D-glycerate + ATP ⇌ 3-Phospho-D-glyceroyl phosphate + ADP in the cytosol. Phosphoglycerate Kinase (EC 2.7.2.3), encoded by 1116118.3.3705_30.peg. Rhea 14804; KEGG R01512; MetaNetX MNXR102538.
- 3-Phospho-D-glyceroyl phosphate ⇌ 2,3-bisphosphonato-D-glycerate(5-) + proton in the cytosol. Diphosphoglyceromutase (EC 5.4.2.4), encoded by ECBCE034MS14_RS13010 or ECBCE034MS14_RS12960. MetaNetX MNXR97765.
- D-Glycerate 2-phosphate ⇌ 3-Phospho-D-glycerate in the cytosol. Phosphoglycerate Mutase (EC 5.4.2.1, 5.4.2.11, 5.4.2.12), encoded by 1116118.3.1020_33.peg or 1116118.3.5358_33.peg. Rhea 15904; KEGG R01518; MetaNetX MNXR102547.
- D-Fructose 1,6-bisphosphate + Water → D-Fructose 6-phosphate + hydrogenphosphate in the cytosol. Fructose-Bisphosphatase (EC 3.1.3.11), encoded by 1116118.3.3709_10.peg or 1116118.3.4784_10.peg or 1116118.3.5129_8.peg. MetaNetX MNXR99465.
- D-Glucose 6-phosphate ⇌ D-Fructose 6-phosphate in the cytosol. Glucose-6-Phosphate Isomerase (EC 5.3.1.9), encoded by 1116118.3.4885_27.peg. MetaNetX MNXR102535.
- beta D-Glucose 1-phosphate ⇌ beta-D-glucose 6-phosphate in the cytosol. phosphoglucomutase (EC 5.4.2.2), encoded by (ECBCE034MS14_RS16650 or WP_000775799.1) or (ECBCE034MS14_RS16650 or WP_000775799.1). MetaNetX MNXR6562.
- D-Glucose 1-phosphate ⇌ D-Glucose 6-phosphate in the cytosol. Phosphoglucomutase (EC 5.4.2.2, 5.4.2.5, 5.4.2.8), encoded by (WP_001295675.1 or ECBCE034MS14_RS20420) or (WP_000775799.1 or ECBCE034MS14_RS16650). KEGG R08639; MetaNetX MNXR102548.
- Water + Salicin 6-phosphate → 2-(Hydroxymethyl)phenol + beta-D-glucose 6-phosphate in the cytosol. Salicin 6 phosphate glucohydrolase (EC 3.2.1.86), encoded by ECBCE034MS14_RS09150 or (WP_000012618.1 or WP_001696918.1 or ECBCE034MS14_RS07855 or ECBCE034MS14_RS03665 or WP_000110316.1 or WP_000643232.1 or WP_001362685.1 or ECBCE034MS14_RS15335) or (ECBCE034MS14_RS07855 or WP_001696918.1 or WP_000012618.1 or ECBCE034MS14_RS03665 or WP_000110316.1 or ECBCE034MS14_RS15335 or WP_000643232.1 or WP_001362685.1). MetaNetX MNXR54928.
- Arbutin 6-phosphate + Water → D-Glucose 6-phosphate + Hydroquinone in the cytosol. Arbutin 6-phosphate glucohydrolase (EC 3.2.1.86), encoded by ECBCE034MS14_RS15335 or WP_001362685.1 or WP_000643232.1 or ECBCE034MS14_RS07855 or WP_001696918.1 or WP_000012618.1 or WP_000110316.1 or ECBCE034MS14_RS03665. MetaNetX MNXR80352.
- Arbutin 6-phosphate + Water → beta-D-glucose 6-phosphate + Hydroquinone in the cytosol. Arbutin 6-phosphate glucohydrolase (EC 3.2.1.86), encoded by ECBCE034MS14_RS09150 or (WP_000012618.1 or WP_001696918.1 or ECBCE034MS14_RS07855 or WP_000110316.1 or ECBCE034MS14_RS03665 or WP_000643232.1 or WP_001362685.1 or ECBCE034MS14_RS15335) or (ECBCE034MS14_RS15335 or WP_001362685.1 or WP_000643232.1 or WP_000110316.1 or ECBCE034MS14_RS03665 or ECBCE034MS14_RS07855 or WP_000012618.1 or WP_001696918.1). MetaNetX MNXR79708.
- alpha-D-Hexose 1-phosphate ⇌ alpha-D-Hexose 6-phosphate in the cytosol. alpha-D-Hexose 1-phosphate 1,6-phosphomutase, encoded by WP_000775799.1 or ECBCE034MS14_RS16650.
- Ethanol + Nicotinamide adenine dinucleotide ⇌ Acetaldehyde + proton + Nicotinamide adenine dinucleotide - reduced in the cytosol. alcohol dehydrogenase (ethanol) (EC 1.1.1.1, 1.1.1.71), encoded by (ECBCE034MS14_RS17030 or WP_001349988.1 or ECBCE034MS14_RS22120 or WP_000737340.1 or WP_001443420.1 or ECBCE034MS14_RS04520 or ECBCE034MS14_RS00885 or ECBCE034MS14_RS15620) or (ECBCE034MS14_RS04520 or ECBCE034MS14_RS00885 or ECBCE034MS14_RS15620 or WP_000737340.1 or ECBCE034MS14_RS22120 or WP_001443420.1 or ECBCE034MS14_RS17030 or WP_001349988.1). Rhea 25293; KEGG R00754; MetaNetX MNXR95725.
- Acetaldehyde + Water + Nicotinamide adenine dinucleotide → Acetate + 2 proton + Nicotinamide adenine dinucleotide - reduced in the cytosol. Aldehyde Dehydrogenase (Acetaldehyde, NAD) (EC 1.2.1.3, 1.2.1.5), encoded by WP_001696509.1 or WP_000115948.1 or WP_000183978.1 or WP_000153502.1. Rhea 25297; KEGG R00710; MetaNetX MNXR95749.
- Acetate + ATP + Coenzyme A → Acetyl-CoA + AMP + Diphosphate in the cytosol. Acetyl Coenzyme A Synthetase (EC 6.2.1.1), encoded by WP_000078239.1 or ECBCE034MS14_RS01930. Rhea 23179; KEGG R00235; MetaNetX MNXR95413.
- S-Acetyldihydrolipoamide + Coenzyme A ⇌ Acetyl-CoA + dihydrolipoamide in the cytosol. pyruvate dehydrogenase (dihydrolipoamide) reversible (EC 2.3.1.12), encoded by ECBCE034MS14_RS23180. MetaNetX MNXR55828.
- dihydrolipoamide + Nicotinamide adenine dinucleotide → proton + lipoamide + Nicotinamide adenine dinucleotide - reduced in the cytosol. pyruvate dehydrogenase (dihydrolipoamide dehydrogenase) (EC 1.8.1.4), encoded by ECBCE034MS14_RS23175 or ECBCE034MS14_RS23175 or ECBCE034MS14_RS22240. MetaNetX MNXR55548.
- 6-Phospho-beta-D-glucosyl-(1,4)-D-glucose + Water → D-Glucose 6-phosphate + D-glucose in the cytosol. 6-phospho-beta-glucosidase (EC 3.2.1.86), encoded by (ECBCE034MS14_RS15335 or WP_001362685.1 or WP_000643232.1 or WP_000110316.1 or ECBCE034MS14_RS03665 or ECBCE034MS14_RS07855 or WP_000012618.1 or WP_001696918.1) or (WP_000110316.1 or ECBCE034MS14_RS03665 or ECBCE034MS14_RS07855 or WP_001696918.1 or WP_000012618.1 or ECBCE034MS14_RS15335 or WP_000643232.1 or WP_001362685.1). MetaNetX MNXR93692.
- beta D-glucose ⇌ D-glucose in the cytosol. aldose 1-epimerase (glucose), reversible (EC 5.1.3.3), encoded by (WP_001167553.1 or ECBCE034MS14_RS19930) or ECBCE034MS14_RS19915. MetaNetX MNXR93728.
- ATP + D-glucose → ADP + D-Glucose 6-phosphate + proton in the cytosol. Hexokinase (D-Glucose:ATP) (EC 2.7.1.1, 2.7.1.2), encoded by WP_000170349.1 or ECBCE034MS14_RS11175. Rhea 17828; KEGG R00299; MetaNetX MNXR100612.
- D-Glycerate 2-phosphate ⇌ Water + Phosphoenolpyruvate in the cytosol. Enolase (EC 4.2.1.11), encoded by 1116118.3.3465_3.peg. Rhea 10167; KEGG R00658; MetaNetX MNXR97932.
- ADP + proton + Phosphoenolpyruvate → ATP + Pyruvate in the cytosol. Pyruvate Kinase (EC 2.7.1.40), encoded by 1116118.3.2255_36.peg or 1116118.3.2445_36.peg. Rhea 18160; KEGG R00200; MetaNetX MNXR103371.
- L-lactate + Nicotinamide adenine dinucleotide ⇌ proton + Nicotinamide adenine dinucleotide - reduced + Pyruvate in the cytosol. L-Lactate Dehydrogenase (EC 1.1.1.27), encoded by ECBCE034MS14_RS04425 or ECBCE034MS14_RS04425. Rhea 23447; KEGG R00703; MetaNetX MNXR101040.
- ATP + Water + Pyruvate → AMP + 2 proton + Phosphoenolpyruvate + hydrogenphosphate in the cytosol. phosphoenolpyruvate synthase (EC 2.7.9.2), encoded by ECBCE034MS14_RS14295 or WP_000069355.1. MetaNetX MNXR4414.
- ATP + D-Fructose 1-phosphate → ADP + D-Fructose 1,6-bisphosphate + proton in the cytosol. fructose-1-phosphate kinase (EC 2.7.1.56), encoded by ((ECBCE034MS14_RS12220 or WP_000091263.1) and unknown gene) or (WP_000053415.1 or ECBCE034MS14_RS19925). MetaNetX MNXR2301.
- D-Glucose 1-phosphate + Water → D-glucose + hydrogenphosphate in the cytosol. Glucose-1-phosphatase, irreversible, encoded by ECBCE034MS14_RS18430.
- ATP + D-Glucose 1-phosphate + proton → ADP alpha-D-glucoside(2-) + Diphosphate in the cytosol. glucose-1-phosphate adenylyltransferase (EC 2.7.7.27), encoded by (ECBCE034MS14_RS05460 or WP_000253975.1) and unknown gene. MetaNetX MNXR33815.
- ATP + beta D-glucose → ADP + beta-D-glucose 6-phosphate + proton in the cytosol. ATPD-glucose 6-phosphotransferase (EC 2.7.1.1), encoded by WP_000170349.1 or ECBCE034MS14_RS11175. MetaNetX MNXR5673.
- 3-Phospho-D-erythronate ⇌ Water + Phosphoenol-4-deoxy-3-tetrulosonate in the cytosol. 3-Phospho-D-erythronate hydro-lyase, encoded by ECBCE034MS14_RS11800 or WP_001255609.1.
- ATP + D-Tagatose 6-phosphate → ADP + proton + D-Tagatose 1,6-biphosphate in the cytosol. Phosphofructokinase (EC 2.7.1.11), encoded by ((ECBCE034MS14_RS12220 or WP_000091263.1) and unknown gene) or ECBCE034MS14_RS02710 or (ECBCE034MS14_RS19925 or WP_000053415.1). MetaNetX MNXR4173.
- D-Glyceraldehyde + Water + Nicotinamide adenine dinucleotide ⇌ D-glycerate + 2 proton + Nicotinamide adenine dinucleotide - reduced in the cytosol. D-Glyceraldehyde:NAD+ Oxidoreductase Ec:1.2.1.3, encoded by WP_000183978.1 or WP_000153502.1 or WP_000115948.1 or WP_001696509.1. MetaNetX MNXR2740.

Genes: WP_001362685.1, WP_000643232.1, ECBCE034MS14_RS15335, ECBCE034MS14_RS03665, WP_000110316.1, WP_000012618.1, WP_001696918.1, ECBCE034MS14_RS07855, ECBCE034MS14_RS09150, WP_000078239.1, ECBCE034MS14_RS01930, ECBCE034MS14_RS18595, WP_000775799.1, ECBCE034MS14_RS16650, ECBCE034MS14_RS17030, WP_001349988.1, ECBCE034MS14_RS22120, WP_000737340.1, WP_001443420.1, ECBCE034MS14_RS04520, ECBCE034MS14_RS00885, ECBCE034MS14_RS15620, WP_001696509.1, WP_000115948.1, WP_000183978.1, WP_000153502.1, ECBCE034MS14_RS13010, ECBCE034MS14_RS12960, 1116118.3.3465_3.peg, 1116118.3.2662_4.peg, 1116118.3.3704_5.peg, 1116118.3.4246_5.peg, 1116118.3.3709_10.peg, 1116118.3.4784_10.peg, 1116118.3.5129_8.peg, ECBCE034MS14_RS12220, WP_000091263.1, WP_000053415.1, ECBCE034MS14_RS19925, ECBCE034MS14_RS18430, WP_000790009.1, ECBCE034MS14_RS02155, WP_001167553.1, ECBCE034MS14_RS19930, ECBCE034MS14_RS19915, 1116118.3.1915_11.peg, ECBCE034MS14_RS05460, WP_000253975.1, WP_000170349.1, ECBCE034MS14_RS11175, ECBCE034MS14_RS04425, ECBCE034MS14_RS23180, ECBCE034MS14_RS23175, ECBCE034MS14_RS22240, ECBCE034MS14_RS11800, WP_001255609.1, 1116118.3.2303_23.peg, 1116118.3.4775_22.peg, ECBCE034MS14_RS02710, 1116118.3.4885_27.peg, 1116118.3.3705_30.peg, 1116118.3.1020_33.peg, 1116118.3.5358_33.peg, WP_001295675.1, ECBCE034MS14_RS20420, ECBCE034MS14_RS14295, WP_000069355.1, 1116118.3.2255_36.peg, 1116118.3.2445_36.peg, 1116118.3.4778_45.peg